One subsystem of TBepimetabat3475Balanced (celawson87/reverseEcology), a genome-scale metabolic model of an organism or community that the file does not name: 3 reactions and 1 gene.

reaction | equation | compartment | EC | gene rule | PMID
ATP:(d)GMP phosphotransferase | ATP + GMP <=> ADP + GDP | cytoplasm | 2.7.4.8 | kb|g.236063.CDS.400 | -
guanylate kinase (GMP:dATP) | GMP + dATP <=> dADP + GDP | cytoplasm | 2.7.4.8 | kb|g.236063.CDS.400 | -
ATP:(d)GMP phosphotransferase | ATP + dGMP <=> ADP + dGDP | cytoplasm | 2.7.4.12, 2.7.4.8 | kb|g.236063.CDS.400 | -

Subsystem: MLST|Purine conversions